SRR9206196.asm1 (Gibbons-Lab/2021_microbiome_course_data): Energy Production and Conversion
Organism: an organism or community that the file does not name
4 reactions and 3 genes.
The model file names no subsystems; reactions are grouped by the subsystem or pathway that their identifiers have in BiGG, VMH, KEGG or MetaCyc, so a group may be only a fragment of its pathway.

reaction | equation | compartment | EC | gene rule | PMID
Acetyl-CoA synthetase | Acetate + ATP + CoA => Acetyl-CoA + AMP + Diphosphate | cytosol | - | k141_28_53 | -
Phosphofructokinase (s7p) | ATP + Sedoheptulose 7-phosphate => ADP + Sedoheptulose 1,7-bisphosphate + H+ | cytosol | - | k141_28_108 | -
D-ribulokinase (reversible) | ATP + D-Ribulose => ADP + D-Ribulose 5-phosphate + H+ | cytosol | - | - | -
Succinate dehydrogenase dehydrogenase (menaquinone 8 as acceptor) | FAD + 2 H+ + Menaquinone 7 + Succinate => FADH2 + Fumarate + Menaquinol 7 | cytosol | - | k141_28_121 | -